Vitamin B2 metabolism in Campylobacter coli LMG 9860
Subsystem of AGORA2 Campylobacter coli LMG 9860, a genome-scale metabolic model of Campylobacter coli LMG 9860, version 2.01. It holds 11 reactions and 11 genes.

1. 3,4-Dihydroxy-2-butanone-4-phosphate synthase, EC 4.1.99.12
   D-ribulose 5-phosphate(2-) → 3,4-dihydroxy-2-butanone 4-phosphate + Formate + H+  (cytosol)
   Genes: 887308.3.1245_6.peg

2. riboflavin synthase, EC 2.5.1.9
   4-(1-D-Ribitylamino)-5-aminouracil + 3,4-dihydroxy-2-butanone 4-phosphate → 6,7-Dimethyl-8-(1-D-ribityl)lumazine + 2 H2O + phosphate  (cytosol)
   Genes: 887308.3.1178_8.peg

3. riboflavin synthase, EC 2.5.1.9
   2 6,7-Dimethyl-8-(1-D-ribityl)lumazine → 4-(1-D-Ribitylamino)-5-aminouracil + Riboflavin  (cytosol)
   Genes: 887308.3.263_10.peg

4. Riboflavin Kinase, EC 2.7.1.26
   ATP + Riboflavin → ADP + FMN + H+  (cytosol)
   Genes: 887308.3.1262_17_19.peg

5. FMN Adenylyltransferase, EC 2.7.7.2
   ATP + FMN + H+ → FAD + Diphosphate  (cytosol)
   Genes: 887308.3.1262_17_19.peg

6. diaminohydroxyphosphoribosylaminopryrimidine deaminase (25drapp), EC 3.5.4.26
   2,5-Diamino-6-(ribosylamino)-4-(3H)-pyrimidinone 5-phosphate + H2O + H+ → 5-Amino-6-(5-phosphoribosylamino)uracil + Ammonium  (cytosol)
   Genes: 887308.3."1335_2_5.peg or 887308.3.1792_4".peg

7. 5-amino-6-(5-phosphoribosylamino)uracil reductase, EC 1.1.1.193
   5-Amino-6-(5-phosphoribosylamino)uracil + H+ + NADPH → 5-Amino-6-(5-phosphoribitylamino)uracil + NADP+  (cytosol)
   Genes: 887308.3.1335_2_5.peg

8. pyrimidine phosphatase, EC 3.1.3.-
   5-Amino-6-(5-phosphoribitylamino)uracil + H2O → 4-(1-D-Ribitylamino)-5-aminouracil + phosphate  (cytosol)

9. GTP cyclohydrolase II, EC 3.5.4.25
   GTP + 3 H2O → 2,5-Diamino-6-hydroxy-4-(5-phosphoribosylamino)-pyrimidine + Formate + 2 H+ + Diphosphate  (cytosol)
   Genes: 887308.3."1245_6.peg or 887308.3.1438".peg

10. diaminohydroxyphosphoribosylaminopyrimidine deaminase, EC 3.5.4.26
   2,5-Diamino-6-hydroxy-4-(5-phosphoribosylamino)-pyrimidine + H2O + H+ → 5-Amino-6-(5-phosphoribosylamino)uracil + Ammonium  (cytosol)
   Genes: CCO88_RS06725 and CCO88_RS06725

11. GTP diphosphokinase, EC 2.7.6.5
   ATP + GTP → AMP + Guanosine 3-diphosphate 5-triphosphate + H+  (cytosol)
   Genes: CCO88_RS03865

Genes: 887308.3.1335_2_5.peg, 887308.3.1245_6.peg, CCO88_RS06725, 887308.3."1335_2_5.peg, 887308.3.1792_4".peg, 887308.3.1262_17_19.peg, 887308.3."1245_6.peg, 887308.3.1438".peg, CCO88_RS03865, 887308.3.1178_8.peg, 887308.3.263_10.peg